Organism: Saccharomyces cerevisiae S288C
Source: YMDB

## Proteins
Probable 1-acyl-sn-glycerol-3-phosphate acyltransferase (SLC1, YDL052C, P33333); Glycerol-3-phosphate O-acyltransferase 1 (GPT1, YBL011W, P32784); Glycerol-3-phosphate O-acyltransferase 2 (GPT2, YKR067W, P36148); Lysophospholipid acyltransferase (ALE1, YOR175C, Q08548); CDP-diacylglycerol--glycerol-3-phosphate 3-phosphatidyltransferase (PGS1, YCL004W, P25578); Phosphatidate cytidylyltransferase (CDS1, YBR029C, P38221); Cardiolipin synthase (CRD1, YDL142C, Q07560); Lipase 5 (TGL5, YOR081C, Q12043); Lipase 4 (TGL4, YKR089C, P36165); Phosphatidylglycerophosphatase GEP4, mitochondrial (GEP4, YHR100C, P38812); Taz1p (N1NWI7); Cld1p (N1P9W4); Mitochondrial distribution and morphology protein 35 (MDM35, YKL053C-A, O60200); Mitochondrial distribution and morphology protein 10 (MDM10, YAL010C, P18409); Maintenance of mitochondrial morphology protein 1 (MMM1, YLL006W, P41800); Mitochondrial distribution and morphology protein 34 (MDM34, YGL219C, P53083); Phosphatidate cytidylyltransferase, mitochondrial (TAM41, YGR046W, P53230); Protein UPS1, mitochondrial (UPS1, YLR193C, Q05776); Lysophosphatidic acid:oleoyl-CoA acyltransferase 1 (LOA1, YPR139C, Q06508); Mitochondrial distribution and morphology protein 12 (MDM12, YOL009C, Q92328)

## Metabolites
Coenzyme A; Glycerol 3-phosphate; Pyrophosphate; LPA(16:0/0:0); Cytidine triphosphate; Palmityl-CoA; Dihydroxyacetone phosphate; Cytidine monophosphate; NADPH; NADP; hexadec-2-enoyl-CoA; palmitoyl-CoA; hydron; water; phosphate; PA(16:0/16:1(9Z)); CL(14:1(9Z)/16:1(9Z)/16:1(9Z)/24:0); 1-MLCL(0:0/16:0/16:0/16:0); 2-MLCL(16:0/16:0/16:0/0:0); CDP-DG(14:1(9Z)/16:1(9Z)); CDP-DG(16:1(9Z)/24:0); PA(14:1(9Z)/16:1(9Z)); PGP(14:1(9Z)/16:1(9Z)); PG(14:1(9Z)/16:1(9Z)); Glycerone phosphate

## Reactions of these enzymes among the pathway's metabolites
1. PA(14:1(9Z)/16:1(9Z)) + Hydrogen Ion + Cytidine triphosphate => Pyrophosphate + CDP-DG(14:1(9Z)/16:1(9Z)); enzyme: Phosphatidate cytidylyltransferase (CDS1), Phosphatidate cytidylyltransferase, mitochondrial (TAM41)
2. CDP-DG(14:1(9Z)/16:1(9Z)) + Glycerol 3-phosphate => PGP(14:1(9Z)/16:1(9Z)) + Hydrogen Ion + Cytidine monophosphate; enzyme: CDP-diacylglycerol--glycerol-3-phosphate 3-phosphatidyltransferase (PGS1)
3. PGP(14:1(9Z)/16:1(9Z)) + Water => Phosphate + PG(14:1(9Z)/16:1(9Z)); enzyme: Phosphatidylglycerophosphatase GEP4, mitochondrial (GEP4)
4. PG(14:1(9Z)/16:1(9Z)) + CDP-DG(16:1(9Z)/24:0) => Cytidine monophosphate + Hydrogen Ion + CL(14:1(9Z)/16:1(9Z)/16:1(9Z)/24:0); enzyme: Cardiolipin synthase (CRD1)
5. CL(14:1(9Z)/16:1(9Z)/16:1(9Z)/24:0) => 1-MLCL(0:0/16:0/16:0/16:0); enzyme: Cld1p (N1P9W4)
6. 2-MLCL(16:0/16:0/16:0/0:0) => CL(14:1(9Z)/16:1(9Z)/16:1(9Z)/24:0); enzyme: Taz1p (N1NWI7)

Pathway: Cardiolipin Biosynthesis CL(14:1(9Z)/16:1(9Z)/16:1(9Z)/24:0) (PW011211)